Phenylalanine metabolism in Listeria monocytogenes
Subsystem of Listeria_monocytogenes_SLCC_7179 (opencobra/cobratoolbox), a genome-scale metabolic model of Listeria monocytogenes. It holds 11 reactions and 13 genes.

- H2O + Phosphoenolpyruvate + D-Erythrose 4-phosphate => phosphate + 2-Dehydro-3-deoxy-D-arabino-heptonate 7-phosphate in the cytosol. 3-deoxy-D-arabino-heptulosonate 7-phosphate synthetase (EC 2.5.1.54), encoded by 879090.7.peg.1577.
- 2-Dehydro-3-deoxy-D-arabino-heptonate 7-phosphate => phosphate + 3-Dehydroquinate in the cytosol. 3-dehydroquinate synthase (EC 4.2.3.4), encoded by 879090.7.peg.1902.
- 3-Dehydroquinate => H2O + 3-Dehydroshikimate in the cytosol. 3-dehydroquinate dehydratase, irreversible (EC 4.2.1.10), encoded by 879090.7.peg.467.
- H+ + NADPH + 3-Dehydroshikimate <=> NADP+ + Shikimate in the cytosol. shikimate dehydrogenase (EC 1.1.1.25, 1.1.1.282), encoded by (879090.7.peg.466 or 879090.7.peg.2219) or 879090.7.peg.1465.
- ATP + Shikimate => H+ + ADP + Shikimate 5-phosphate in the cytosol. shikimate kinase (EC 2.7.1.71), encoded by 879090.7.peg.1724.
- Phosphoenolpyruvate + Shikimate 5-phosphate <=> phosphate + 5-O-(1-Carboxyvinyl)-3-phosphoshikimate in the cytosol. 3-phosphoshikimate 1-carboxyvinyltransferase (EC 2.5.1.19), encoded by 879090.7.peg.1898.
- 5-O-(1-Carboxyvinyl)-3-phosphoshikimate => phosphate + chorismate in the cytosol. chorismate synthase (EC 4.2.3.5), encoded by 879090.7.peg.1903.
- chorismate => Prephenate in the cytosol. chorismate mutase (EC 5.4.99.5), encoded by 879090.7.peg.1577 or 879090.7.peg.1901.
- Oxaloacetate + L-Arogenate <=> L-aspartate(1-) + Prephenate in the cytosol. L-arogenate:2-oxoglutarate aminotransferase, encoded by 879090.7.peg.1900 or 879090.7.peg.2289.
- H+ + Prephenate => H2O + CO2 + keto-phenylpyruvate in the cytosol. prephenate dehydratase (EC 4.2.1.51, 4.2.1.91), encoded by 879090.7.peg.1513.
- 2-Oxoglutarate + L-phenylalanine <=> L-glutamate(1-) + keto-phenylpyruvate in the cytosol. phenylalanine transaminase (EC 2.6.1.1, 2.6.1.5, 2.6.1.57), encoded by 879090.7.peg.1900 and (879090.7.peg.2289 or 879090.7.peg.1900).

Genes: 879090.7.peg.1577, 879090.7.peg.1901, 879090.7.peg.1903, 879090.7.peg.1902, 879090.7.peg.467, 879090.7.peg.1900, 879090.7.peg.2289, 879090.7.peg.1513, 879090.7.peg.1898, 879090.7.peg.466, 879090.7.peg.2219, 879090.7.peg.1465, 879090.7.peg.1724